Path2Models BMID000000140634: Taurine and hypotaurine metabolism
Organism: Rickettsia rickettsii str. Hauke
1 reaction and 2 genes.
The model assigns no subsystems; reactions are grouped by the KEGG pathway of their KEGG reaction, so a group may be only a fragment of its pathway. Arrows are two-way because the pipeline did not curate directions.

1. L-glutamate:NAD+ oxidoreductase (deaminating), EC 1.4.1.2, 1.4.1.3, 1.4.1.4
   H2O + NAD(+) + L-glutamate ⇌ H(+) + NADH(2-) + NH4(+) + 2-oxoglutarate  (intracellular)
   Genes: RPM_06480 or RPM_00700
   KEGG R00243